One subsystem of Path2Models BMID000000142704, a genome-scale metabolic model of Streptococcus suis (strain GZ1): 6 reactions and 5 genes.
The model assigns no subsystems; reactions are grouped by the KEGG pathway of their KEGG reaction, so a group may be only a fragment of its pathway. Arrows are two-way because the pipeline did not curate directions.

- H(+) + ADP + phosphate + UDP-N-acetylmuramoyl-L-alanyl-D-glutamate(4-) ⇌ UDP-N-acetylmuramoyl-L-alaninate(3-) + ATP + D-glutamate in the intracellular. UDP-N-acetylmuramoyl-L-alanine:D-glutamate ligase(ADP-forming) (EC 6.3.2.9), encoded by SSGZ1_0426.
- L-glutamate ⇌ D-glutamate in the intracellular. glutamate racemase (EC 5.1.1.3), encoded by SSGZ1_1537.
- H(+) + UDP-N-acetylmuramoyl-L-alaninate(3-) + ADP + phosphate ⇌ ATP + L-alanine zwitterion + UDP-N-acetyl-alpha-D-muramate in the intracellular. UDP-N-acetylmuramate:L-alanine ligase (ADP-forming) (EC 6.3.2.8), encoded by SSGZ1_1549.
- H2O + L-glutamine zwitterion ⇌ NH4(+) + L-glutamate in the intracellular. L-Glutamine amidohydrolase (EC 1.4.1.13, 1.4.7.1, 3.5.1.2, 3.5.1.38, 4.3.3.6, 6.3.5.4, 6.3.5.5), encoded by SSGZ1_0149.
- H2O + NADP(+) + L-glutamate ⇌ H(+) + NH4(+) + 2-oxoglutarate + NADPH in the intracellular. L-Glutamate:NADP+ oxidoreductase (deaminating) (EC 1.4.1.13, 1.4.1.2, 1.4.1.3, 1.4.1.4), encoded by SSGZ1_0228.
- H2O + NAD(+) + L-glutamate ⇌ H(+) + NADH(2-) + NH4(+) + 2-oxoglutarate in the intracellular. L-glutamate:NAD+ oxidoreductase (deaminating) (EC 1.4.1.2, 1.4.1.3, 1.4.1.4), encoded by SSGZ1_0228.

Genes: SSGZ1_0228, SSGZ1_1549, SSGZ1_0426, SSGZ1_1537, SSGZ1_0149

Subsystem: D-Glutamine and D-glutamate metabolism